# Metabolic pathways - Secondary endosymbiont of Trabutina mannipara
KEGG pathway senm01100
Organism: Secondary endosymbiont of Trabutina mannipara (Prokaryotes > Bacteria > Enterobacteria > unclassified mealybug symbionts)
The steps and any description are KEGG's general ones. This genome's genes are matched to them by orthology.
Only part of this genome's gene assignments is listed here.
Class: Pathway map

[Tryptophan biosynthesis, chorismate => tryptophan (module M00023, partly present)]
Step 1: Chorismate <=> Anthranilate. Chorismate + Ammonia <=> Anthranilate + Pyruvate + H2O (R00985, EC 4.1.3.27). Catalysed by anthranilate synthase component I: trpE (TRABTM_A_00120); anthranilate synthase component II: trpG (TRABTM_A_00130). Alternatively: Chorismate + L-Glutamine <=> Anthranilate + Pyruvate + L-Glutamate (R00986, EC 4.1.3.27). Catalysed by anthranilate synthase component I: trpE; anthranilate synthase component II: trpG.
Step 2: Anthranilate <=> N-(5-Phospho-D-ribosyl)anthranilate. Reaction R01073.
Step 3: N-(5-Phospho-D-ribosyl)anthranilate <=> 1-(2-Carboxyphenylamino)-1-deoxy-D-ribulose 5-phosphate (R03509, EC 5.3.1.24). Catalysed by indole-3-glycerol phosphate synthase / phosphoribosylanthranilate isomerase: trpC (TRABTM_A_00140).
Step 4: 1-(2-Carboxyphenylamino)-1-deoxy-D-ribulose 5-phosphate <=> Indoleglycerol phosphate. 1-(2-Carboxyphenylamino)-1-deoxy-D-ribulose 5-phosphate <=> Indoleglycerol phosphate + CO2 + H2O (R03508, EC 4.1.1.48). Catalysed by indole-3-glycerol phosphate synthase / phosphoribosylanthranilate isomerase: trpC.
Step 5: Indoleglycerol phosphate <=> L-Tryptophan. L-Serine + Indoleglycerol phosphate <=> L-Tryptophan + D-Glyceraldehyde 3-phosphate + H2O (R02722, EC 4.2.1.20). Catalysed by tryptophan synthase alpha chain: trpA (TRABTM_A_00160); tryptophan synthase beta chain: trpB (TRABTM_A_00150).

[Isoleucine biosynthesis, pyruvate => 2-oxobutanoate (module M00535, partly present)]
Step 1: Pyruvate <=> (R)-2-Methylmalate. Reaction R07399.
Step 2: (R)-2-Methylmalate <=> 2-Methylmaleate. (R)-2-Methylmalate <=> 2-Methylmaleate + H2O (R03896, EC 4.2.1.35). Catalysed by 3-isopropylmalate/(R)-2-methylmalate dehydratase large subunit: leuC (TRABTM_A_00680); 3-isopropylmalate/(R)-2-methylmalate dehydratase small subunit: leuD (TRABTM_A_00690).
Step 3: 2-Methylmaleate <=> D-erythro-3-Methylmalate. 2-Methylmaleate + H2O <=> D-erythro-3-Methylmalate (R03898, EC 4.2.1.35). Catalysed by 3-isopropylmalate/(R)-2-methylmalate dehydratase large subunit: leuC; 3-isopropylmalate/(R)-2-methylmalate dehydratase small subunit: leuD.
Step 4: D-erythro-3-Methylmalate <=> 2-Oxobutanoate. 2-Oxobutanoate + CO2 + NADH + H+ <=> D-erythro-3-Methylmalate + NAD+ (R00994, EC 1.1.1.85). Catalysed by 3-isopropylmalate dehydrogenase: leuB (TRABTM_A_00670).

[Leucine biosynthesis, 2-oxoisovalerate => 2-oxoisocaproate (module M00432, partly present)]
Step 1: 3-Methyl-2-oxobutanoic acid + Acetyl-CoA <=> alpha-Isopropylmalate. Reaction R01213.
Step 2: alpha-Isopropylmalate => (2R,3S)-3-Isopropylmalate. alpha-Isopropylmalate <=> 2-Isopropylmaleate + H2O (R03968, EC 4.2.1.33). Catalysed by 3-isopropylmalate/(R)-2-methylmalate dehydratase large subunit: leuC; 3-isopropylmalate/(R)-2-methylmalate dehydratase small subunit: leuD. Then: (2R,3S)-3-Isopropylmalate <=> 2-Isopropylmaleate + H2O (R04001, EC 4.2.1.33). Catalysed by 3-isopropylmalate/(R)-2-methylmalate dehydratase large subunit: leuC; 3-isopropylmalate/(R)-2-methylmalate dehydratase small subunit: leuD.
Step 3: (2R,3S)-3-Isopropylmalate <=> 4-Methyl-2-oxopentanoate. (2R,3S)-3-Isopropylmalate + NAD+ <=> (2S)-2-Isopropyl-3-oxosuccinate + NADH + H+ (R04426, EC 1.1.1.85). Catalysed by 3-isopropylmalate dehydrogenase: leuB. Then: 4-Methyl-2-oxopentanoate + CO2 <=> (2S)-2-Isopropyl-3-oxosuccinate (R01652). Non-enzymatic.

[Further reactions]
- Succinate <=> Succinyl-CoA. ATP + Succinate + CoA <=> ADP + Orthophosphate + Succinyl-CoA (R00405, EC 6.2.1.5). Catalysed by succinyl-CoA synthetase alpha subunit: sucD (TRABTM_A_00370); succinyl-CoA synthetase beta subunit: sucC (TRABTM_A_00360).
- 2-Phospho-D-glycerate <=> Phosphoenolpyruvate. 2-Phospho-D-glycerate <=> Phosphoenolpyruvate + H2O (R00658, EC 4.2.1.11). Catalysed by enolase 1/2/3: eno (TRABTM_A_01830).
- Phosphoenolpyruvate <=> Pyruvate. ATP + Pyruvate <=> ADP + Phosphoenolpyruvate (R00200, EC 2.7.1.40). Catalysed by pyruvate kinase: pykF (TRABTM_A_01320).
- L-Glutamate <=> L-Glutamyl-tRNA(Glu). tRNA(Glu) + L-Glutamate + ATP <=> L-Glutamyl-tRNA(Glu) + Diphosphate + AMP (R05578, EC 6.1.1.17). Catalysed by glutamyl-tRNA synthetase: gltX (TRABTM_A_00430).
- 5-Amino-6-(1-D-ribitylamino)uracil + L-3,4-Dihydroxybutan-2-one 4-phosphate <=> 6,7-Dimethyl-8-(D-ribityl)lumazine. 5-Amino-6-(1-D-ribitylamino)uracil + L-3,4-Dihydroxybutan-2-one 4-phosphate <=> 6,7-Dimethyl-8-(D-ribityl)lumazine + 2 H2O + Orthophosphate (R04457, EC 2.5.1.78). Catalysed by 6,7-dimethyl-8-ribityllumazine synthase: ribH (TRABTM_A_00910).
- 6,7-Dimethyl-8-(D-ribityl)lumazine <=> Riboflavin. 2 6,7-Dimethyl-8-(D-ribityl)lumazine <=> Riboflavin + 5-Amino-6-(1-D-ribitylamino)uracil (R00066, EC 2.5.1.9). Catalysed by riboflavin synthase: ribE (TRABTM_A_02130).
- Adenylyl-[sulfur-carrier protein] <=> Thiocarboxy-[sulfur-carrier protein]. [Enzyme]-S-sulfanylcysteine + Adenylyl-[sulfur-carrier protein] + Reduced acceptor <=> AMP + Thiocarboxy-[sulfur-carrier protein] + [Enzyme]-cysteine + Acceptor (R07461, EC 2.8.1.4). Catalysed by tRNA uracil 4-sulfurtransferase: thiI (TRABTM_A_00930).
- 4-Phospho-L-aspartate <=> L-Aspartate 4-semialdehyde. L-Aspartate 4-semialdehyde + Orthophosphate + NADP+ <=> 4-Phospho-L-aspartate + NADPH + H+ (R02291, EC 1.2.1.11). Catalysed by aspartate-semialdehyde dehydrogenase: asd (TRABTM_A_01620).
- (2S,4S)-4-Hydroxy-2,3,4,5-tetrahydrodipicolinate <=> 2,3,4,5-Tetrahydrodipicolinate. 2,3,4,5-Tetrahydrodipicolinate + NAD+ + H2O <=> (2S,4S)-4-Hydroxy-2,3,4,5-tetrahydrodipicolinate + NADH + H+ (R04198, EC 1.17.1.8). Catalysed by 4-hydroxy-tetrahydrodipicolinate reductase: dapB (TRABTM_A_00740).
- (2S,4S)-4-Hydroxy-2,3,4,5-tetrahydrodipicolinate <=> 2,3,4,5-Tetrahydrodipicolinate. 2,3,4,5-Tetrahydrodipicolinate + NADP+ + H2O <=> (2S,4S)-4-Hydroxy-2,3,4,5-tetrahydrodipicolinate + NADPH + H+ (R04199, EC 1.17.1.8). Catalysed by 4-hydroxy-tetrahydrodipicolinate reductase: dapB.
- Anthraniloyl-CoA <=> 2-Methylquinolin-4-ol. Anthraniloyl-CoA + 2 Malonyl-CoA <=> 2-Methylquinolin-4-ol + 3 CO2 + 3 CoA (R12049, EC 2.3.1.-). Catalysed by acyl carrier protein: acpP (TRABTM_A_01660).
- Indoleglycerol phosphate <=> Indole. Indoleglycerol phosphate <=> Indole + D-Glyceraldehyde 3-phosphate (R02340, EC 4.2.1.20). Catalysed by tryptophan synthase alpha chain: trpA; tryptophan synthase beta chain: trpB.
- 3-Dehydroquinate <=> 3-Dehydroshikimate. 3-Dehydroquinate <=> 3-Dehydroshikimate + H2O (R03084, EC 4.2.1.10). Catalysed by 3-dehydroquinate dehydratase II: aroQ (TRABTM_A_00940).
- Shikimate <=> Shikimate 3-phosphate. ATP + Shikimate <=> ADP + Shikimate 3-phosphate (R02412, EC 2.7.1.71). Catalysed by shikimate kinase: aroK (TRABTM_A_00350).
- L-Glutamine <=> Carbamoyl phosphate. 2 ATP + L-Glutamine + HCO3- + H2O <=> 2 ADP + Orthophosphate + L-Glutamate + Carbamoyl phosphate (R00575, EC 6.3.5.5). Catalysed by carbamoyl-phosphate synthase large subunit: carB (TRABTM_A_00720); carbamoyl-phosphate synthase small subunit: carA (TRABTM_A_00730).
- Carbamoyl phosphate <=> L-Citrulline. Carbamoyl phosphate + L-Ornithine <=> Orthophosphate + L-Citrulline (R01398, EC 2.1.3.3). Catalysed by ornithine carbamoyltransferase: argI (TRABTM_A_01610).
- 1D-myo-Inositol 3-phosphate <=> myo-Inositol. 1D-myo-Inositol 3-phosphate + H2O <=> myo-Inositol + Orthophosphate (R01187, EC 3.1.3.25). Catalysed by myo-inositol-1(or 4)-monophosphatase: suhB (TRABTM_A_01030).
- D-Ribose 5-phosphate <=> 5-Phospho-alpha-D-ribose 1-diphosphate. ATP + D-Ribose 5-phosphate <=> AMP + 5-Phospho-alpha-D-ribose 1-diphosphate (R01049, EC 2.7.6.1). Catalysed by ribose-phosphate pyrophosphokinase: prs (TRABTM_A_00770).
- CoA <=> Acyl-carrier protein. CoA + Apo-[acyl-carrier protein] <=> Adenosine 3',5'-bisphosphate + Acyl-carrier protein (R01625, EC 2.7.8.7). Catalysed by holo-[acyl-carrier protein] synthase: acpS (TRABTM_A_01880).
- L-Glutamate <=> L-Glutamine. L-Glutamine + H2O <=> L-Glutamate + Ammonia (R00256, EC 6.3.5.5). Catalysed by carbamoyl-phosphate synthase large subunit: carB; carbamoyl-phosphate synthase small subunit: carA.
- L-Cysteine + [Enzyme]-cysteine <=> [Enzyme]-S-sulfanylcysteine. [Enzyme]-cysteine + L-Cysteine <=> [Enzyme]-S-sulfanylcysteine + L-Alanine (R07460, EC 2.8.1.7). Catalysed by cysteine desulfurase: iscS (TRABTM_A_01040).
- Phosphoenolpyruvate <=> Pyruvate. Nucleoside triphosphate + Pyruvate <=> NDP + Phosphoenolpyruvate (R02320, EC 2.7.1.40). Catalysed by pyruvate kinase: pykF.
- Itaconate <=> Itaconyl-CoA. ATP + Itaconate + CoA <=> ADP + Orthophosphate + Itaconyl-CoA (R02404, EC 6.2.1.5). Catalysed by succinyl-CoA synthetase alpha subunit: sucD; succinyl-CoA synthetase beta subunit: sucC.
- GDP <=> GTP. GTP + Pyruvate <=> GDP + Phosphoenolpyruvate (R00430, EC 2.7.1.40). Catalysed by pyruvate kinase: pykF.
- Tetrahydrofolate <=> 10-Formyltetrahydrofolate. L-Methionyl-tRNA + 10-Formyltetrahydrofolate <=> Tetrahydrofolate + N-Formylmethionyl-tRNA (R03940, EC 2.1.2.9). Catalysed by methionyl-tRNA formyltransferase: fmt (TRABTM_A_02300).
- dATP <=> dADP. dATP + Pyruvate <=> dADP + Phosphoenolpyruvate (R01138, EC 2.7.1.40). Catalysed by pyruvate kinase: pykF.
- Dimethylallyl diphosphate <=> tRNA containing 6-isopentenyladenosine. Dimethylallyl diphosphate + tRNA adenine <=> Diphosphate + tRNA containing 6-isopentenyladenosine (R01122, EC 2.5.1.75). Catalysed by tRNA dimethylallyltransferase: miaA (TRABTM_A_02370).
- Inositol 1-phosphate <=> myo-Inositol. Inositol 1-phosphate + H2O <=> myo-Inositol + Orthophosphate (R01185, EC 3.1.3.25). Catalysed by myo-inositol-1(or 4)-monophosphatase: suhB.
- Links Ubiquinol and Ubiquinone. 2 Ubiquinol + Oxygen + 4 H+ <=> 2 Ubiquinone + 2 H2O + 4 H+ (R11325, EC 7.1.1.7). Catalysed by cytochrome bd ubiquinol oxidase subunit II: cydB (TRABTM_A_00400).
- dGDP <=> dGTP. dGTP + Pyruvate <=> dGDP + Phosphoenolpyruvate (R01858, EC 2.7.1.40). Catalysed by pyruvate kinase: pykF.
- Indole <=> L-Tryptophan. L-Serine + Indole <=> L-Tryptophan + H2O (R00674, EC 4.2.1.20). Catalysed by tryptophan synthase alpha chain: trpA; tryptophan synthase beta chain: trpB.
- myo-Inositol 4-phosphate <=> myo-Inositol. myo-Inositol 4-phosphate + H2O <=> myo-Inositol + Orthophosphate (R01186, EC 3.1.3.25). Catalysed by myo-inositol-1(or 4)-monophosphatase: suhB.
- Cardiolipin <=> Phosphatidylglycerol. 2 Phosphatidylglycerol <=> Cardiolipin + Glycerol (R07390, EC 2.7.8.-). Catalysed by cardiolipin synthase A/B: clsA (TRABTM_A_00170).
- Carbamate <=> Carbamoyl phosphate. ATP + Carbamate <=> ADP + Carbamoyl phosphate (R01395, EC 6.3.5.5). Catalysed by carbamoyl-phosphate synthase large subunit: carB; carbamoyl-phosphate synthase small subunit: carA.
- Glutaminyl-tRNA <=> L-Glutamine. ATP + L-Glutamine + tRNA(Gln) <=> AMP + Diphosphate + Glutaminyl-tRNA (R03652, EC 6.1.1.18). Catalysed by glutaminyl-tRNA synthetase: glnS (TRABTM_A_01820).
- L-Selenomethionine <=> Selenomethionyl-tRNA(Met). ATP + L-Selenomethionine + tRNA(Met) <=> AMP + Diphosphate + Selenomethionyl-tRNA(Met) (R04773, EC 6.1.1.10). Catalysed by methionyl-tRNA synthetase: metG (TRABTM_A_01300).

[Modules complete in this genome]
- PRPP biosynthesis, ribose-5P => PRPP (M00005)
